Organism: Bos taurus
Category: Metabolic
Propagated by homology from PW039950

## Description
A triglyceride (TG, triacylglycerol, TAG, or triacylglyceride) is an ester derived from glycerol and three fatty acids. Triglycerides are the main constituents of body fat in humans and other animals, as well as vegetable fat. They are also present in the blood to enable the bidirectional transference of adipose fat and blood glucose from the liver, and are a major component of human skin oils. (Wikipedia) De novo biosynthesis of triglycerides is also known as the phosphatidic acid pathway, and it is mainly associated with the liver and adipose tissue. All membrane-localized enzymes are coloured dark green in the image. First, dihydroxyacetone phosphate (or glycerone phosphate) from glycolysis is used by the cytosolic enzyme glycerol-3-phosphate dehydrogenase [NAD(+)] to synthesize sn-glycerol 3-phosphate. Second, the mitochondrial outer membrane enzyme glycerol-3-phosphate acyltransferase esterifies an acyl-group to the sn-1 position of sn-glycerol 3-phosphate to form 1-acyl-sn-glycerol 3-phosphate (lysophosphatidic acid or LPA). The next three steps are localized to the endoplasmic reticulum membrane. The enzyme 1-acyl-sn-glycerol-3-phosphate acyltransferase converts LPA into phosphatidic acid (1,2-diacyl-sn-glycerol 3-phosphate) by esterifying an acyl-group to the sn-2 position of the glycerol backbone. Next, magnesium-dependent phosphatidate phosphatase catalyzes the conversion of phosphatidic acid into diacylglycerol. Last, the enzyme diacylglycerol O-acyltransferase synthesizes triacylglycerol from diacylglycerol and a fatty acyl-CoA.

## Proteins
Glycerol-3-phosphate dehydrogenase [NAD(+)], cytoplasmic (GPD1, Q5EA88)

## Metabolites
Anteisopentacosanoyl-CoA; Coenzyme A; DG(a-25:0/21:0/0:0); Dihydroxyacetone phosphate; Glycerol 3-phosphate; Heneicosanoyl-CoA; Hydrogen Ion; Isohexadecanoyl-CoA; LysoPA(a-25:0/0:0); NAD; NADH; PA(a-25:0/21:0); Phosphate; TG(a-25:0/21:0/i-16:0); Water

## Reactions among these elements
1. Dihydroxyacetone phosphate + NADH => Glycerol 3-phosphate + NAD; catalyst: Glycerol-3-phosphate dehydrogenase [NAD(+)], cytoplasmic (GPD1)
2. Anteisopentacosanoyl-CoA + Glycerol 3-phosphate => Coenzyme A + LysoPA(a-25:0/0:0); catalyst: Glycerol-3-phosphate acyltransferase (GNPAT)
3. LysoPA(a-25:0/0:0) + Heneicosanoyl-CoA => Coenzyme A + PA(a-25:0/21:0); catalyst: 1-Acyl-sn-glycerol-3-phosphate acyltransferase
4. PA(a-25:0/21:0) + Water => DG(a-25:0/21:0/0:0) + Phosphate; catalyst: Phosphatidate phosphatase
5. DG(a-25:0/21:0/0:0) + Isohexadecanoyl-CoA => TG(a-25:0/21:0/i-16:0) + Coenzyme A; catalyst: Diacylglycerol O-acyltransferase

Pathway: De Novo Triacylglycerol Biosynthesis TG(a-25:0/21:0/i-16:0) (PW164862)